One subsystem of Lactobacillus brevis KB290 (Tjmoutinho/Lactobacillus), a genome-scale metabolic model of Levilactobacillus brevis KB290: 44 reactions and 35 genes.
The model file names no subsystems; reactions are grouped by the subsystem or pathway that their identifiers have in BiGG, VMH, KEGG or MetaCyc, so a group may be only a fragment of its pathway.

reaction | equation | compartment | EC | gene rule | PMID
ATP:CMP phosphotransferase | ATP + CMP + H+ <-> ADP + CDP | cytosol | 2.7.4.14, 2.7.4.25 | 1001583_._3_._peg_._1190 | -
2'-Deoxycytidine diphosphate:oxidized-thioredoxin 2'-oxidoreductase | CDP + trdrd -> H2O + dCDP + trdox | cytosol | 1.17.4.1 | 1001583_._3_._peg_._597 and 1001583_._3_._peg_._598 and 1001583_._3_._peg_._94 | -
ATP:dCDP phosphotransferase | ATP + dCDP <-> ADP + dCTP | cytosol | 2.7.4.6 | 1001583_._3_._peg_._1297 | -
dCTP aminohydrolase (dUMP-forming) | 2 H2O + dCTP <-> PPi + NH3 + H+ + dUMP | cytosol | 3.5.4.30 | 1001583_._3_._peg_._281 | -
ATP:deoxyuridine 5'-phosphotransferase | ATP + Deoxyuridine <-> ADP + H+ + dUMP | cytosol | 2.7.1.21 | 1001583_._3_._peg_._765 | -
ATP:dUMP phosphotransferase | ATP + H+ + dUMP <-> ADP + dUDP | cytosol | 2.7.4.4, 2.7.4.9 | 1001583_._3_._peg_._988 | -
ATP:dUDP phosphotransferase | ATP + dUDP <-> ADP + dUTP | cytosol | 2.7.4.6 | 1001583_._3_._peg_._1297 | -
dUTP nucleotidohydrolase | H2O + dUTP -> PPi + 2 H+ + dUMP | cytosol | 3.6.1.19, 3.6.1.23 | 1001583_._3_._peg_._579 | -
5,10-Methylenetetrahydrofolate:dUMP C-methyltransferase | 5-10-Methylenetetrahydrofolate + dUMP -> dTMP + Dihydrofolate | cytosol | 2.1.1.45 | 1001583_._3_._peg_._1181 | -
ATP:thymidine 5'-phosphotransferase | ATP + Thymidine <-> ADP + H+ + dTMP | cytosol | 2.7.1.21 | 1001583_._3_._peg_._765 | -
ATP:dTMP phosphotransferase | ATP + H+ + dTMP <-> ADP + dTDP | cytosol | 2.7.4.12, 2.7.4.13, 2.7.4.9 | 1001583_._3_._peg_._607 | -
ATP:dTDP phosphotransferase | ATP + dTDP <-> ADP + TTP | cytosol | 2.7.4.6 | 1001583_._3_._peg_._1297 | -
ATP:dCMP phosphotransferase | ATP + H+ + dCMP <-> ADP + dCDP | cytosol | 2.7.4.14, 2.7.4.25 | 1001583_._3_._peg_._1190 | -
NADPH:oxidized-thioredoxin oxidoreductase | NADPH + H+ + trdox <-> NADP + trdrd | cytosol | 1.6.4.5, 1.8.1.9 | 1001583_._3_._peg_._1784 or 1001583_._3_._peg_._2510 or 1001583_._3_._peg_._2511 or 1001583_._3_._peg_._647 | -
2'-Deoxyuridine 5'-diphosphate:oxidized-thioredoxin 2'-oxidoreductase | UDP + trdrd -> H2O + dUDP + trdox | cytosol | 1.17.4.1 | 1001583_._3_._peg_._597 and 1001583_._3_._peg_._598 and 1001583_._3_._peg_._94 | -
ATP:CDP phosphotransferase | ATP + CDP <-> ADP + CTP | cytosol | 2.7.4.6 | 1001583_._3_._peg_._1297 | -
UTP:ammonia ligase(ADP-forming) | ATP + NH3 + UTP <-> ADP + Phosphate + CTP + 2 H+ | cytosol | 6.3.4.2 | 1001583_._3_._peg_._485 | -
dCMP aminohydrolase | H2O + H+ + dCMP -> NH3 + dUMP | cytosol | 3.5.4.12 | 1001583_._3_._peg_._1325 | -
Orotidine-5'-phosphate:diphosphate phospho-alpha-D-ribosyl-transferase | PRPP + Orotate -> PPi + H+ + Orotidylic acid | cytosol | 2.4.2.10 | 1001583_._3_._peg_._2283 | -
orotidine-5'-phosphate carboxy-lyase (UMP-forming) | H+ + Orotidylic acid -> CO2 + UMP | cytosol | 4.1.1.23 | 1001583_._3_._peg_._2284 | -
GTP:uridine 5'-phosphotransferase | GTP + Uridine <-> GDP + H+ + UMP | cytosol | 2.7.1.48 | 1001583_._3_._peg_._952 | -
ATP:UMP phosphotransferase | ATP + H+ + UMP <-> ADP + UDP | cytosol | 2.7.4.14, 2.7.4.22, 2.7.4.4 | 1001583_._3_._peg_._1590 or 1001583_._3_._peg_._988 | -
ATP:uridine 5'-phosphotransferase | ATP + Uridine <-> ADP + H+ + UMP | cytosol | 2.7.1.48 | 1001583_._3_._peg_._952 | -
ITP:uridine 5'-phosphotransferase | ITP + Uridine <-> H+ + IDP + UMP | cytosol | 2.7.1.48 | 1001583_._3_._peg_._952 | -
ITP:cytidine 5'-phosphotransferase | ITP + Cytidine <-> CMP + H+ + IDP | cytosol | 2.7.1.48 | 1001583_._3_._peg_._1190 | -
GTP:cytidine 5'-phosphotransferase | GTP + Cytidine <-> GDP + CMP + H+ | cytosol | 2.7.1.-, 2.7.1.48 | 1001583_._3_._peg_._952 | -
2',3'-Cyclic CMP 3'-nucleotidohydrolase | H2O + 2',3'-Cyclic CMP -> H+ + 3'-CMP | cytosol | 3.1.4.16 | 1001583_._3_._peg_._2186 | -
2',3'-Cyclic UMP 3'-nucleotidohydrolase | H2O + 2',3'-Cyclic UMP -> H+ + 3'-UMP | cytosol | 3.1.4.16 | 1001583_._3_._peg_._2186 | -
5-Methylcytosine aminohydrolase | H2O + H+ + 5-Methylcytosine -> NH3 + Thymine | cytosol | 3.5.4.1 | 1001583_._3_._peg_._1902 | -
P1,P4-bis(5'-uridyl)-tetraphosphate uridylohydrolase | H2O + UppppU -> UTP + H+ + UMP | cytosol | 3.6.1.17 | 1001583_._3_._peg_._1117 | -
UTP:L-glutamine amido-ligase (ADP-forming) | H2O + ATP + L-Glutamine + UTP -> ADP + Phosphate + L-Glutamate + CTP + 2 H+ | cytosol | 6.3.4.2 | 1001583_._3_._peg_._485 | -
UTP:cytidine 5'-phosphotransferase | UTP + Cytidine <-> UDP + CMP + H+ | cytosol | 2.7.1.48 | 1001583_._3_._peg_._952 | -
ATP:UDP phosphotransferase | ATP + UDP <-> ADP + UTP | cytosol | 2.7.4.6 | 1001583_._3_._peg_._1297 | -
hydrogen-carbonate:L-glutamine amido-ligase (ADP-forming, carbamate-phosphorylating) | H2O + 2 ATP + L-Glutamine + H2CO3 -> 2 ADP + Phosphate + L-Glutamate + 2 H+ + Carbamoylphosphate | cytosol | 6.3.5.5 | 1001583_._3_._peg_._1132 and 1001583_._3_._peg_._1133 | -
Carbamoyl-phosphate:L-aspartate carbamoyltransferase | L-Aspartate + Carbamoylphosphate -> Phosphate + H+ + N-Carbamoyl-L-aspartate | cytosol | 2.1.3.2 | 1001583_._3_._peg_._2266 | -
ATP:cytidine 5'-phosphotransferase | ATP + Cytidine <-> ADP + CMP + H+ | cytosol | 2.7.1.-, 2.7.1.213, 2.7.1.48 | 1001583_._3_._peg_._952 | -
Deoxycytidine aminohydrolase | H2O + H+ + Deoxycytidine -> NH3 + Deoxyuridine | cytosol | 3.5.4.14, 3.5.4.5 | 1001583_._3_._peg_._281 or 1001583_._3_._peg_._979 | -
deoxyuridine:orthophosphate 2-deoxy-D-ribosyltransferase | Phosphate + Deoxyuridine <-> Uracil + deoxyribose-1-phosphate | cytosol | 2.4.2.1, 2.4.2.23, 2.4.2.3 | 1001583_._3_._peg_._1504 or 1001583_._3_._peg_._1502 | -
uracil hydro-lyase (adding D-ribose 5-phosphate;pseudouridine-5'-phosphate-forming) | Uracil + ribose-5-phosphate -> H2O + Pseudouridine 5'-phosphate | cytosol | 3.2.-.-, 4.2.1.70 | (1001583_._3_._peg_._1195 or 1001583_._3_._peg_._902) and 1001583_._3_._peg_._1130 | -
UMP:diphosphate phospho-alpha-D-ribosyltransferase | Uracil + PRPP -> PPi + H+ + UMP | cytosol | 2.4.2.9 | 1001583_._3_._peg_._1131 and 1001583_._3_._peg_._770 | -
Uridine:phosphate alpha-D-ribosyltransferase | Phosphate + Uridine <-> Uracil + Ribose 1-phosphate | cytosol | 2.4.2.2, 2.4.2.3 | 1001583_._3_._peg_._1502 | -
Cytidine:orthophosphate alpha-D-ribosyltransferase | Phosphate + Cytidine <-> Cytosine + Ribose 1-phosphate | cytosol | 2.4.2.2 | 1001583_._3_._peg_._1502 | -
Cytosine aminohydrolase | H2O + H+ + Cytosine -> NH3 + Uracil | cytosol | 3.5.4.1 | 1001583_._3_._peg_._1902 | -
Cytidine aminohydrolase | H2O + H+ + Cytidine -> NH3 + Uridine | cytosol | 3.5.4.5 | 1001583_._3_._peg_._281 or 1001583_._3_._peg_._979 | -

Genes: 1001583_._3_._peg_._1190, 1001583_._3_._peg_._1297, 1001583_._3_._peg_._2284, 1001583_._3_._peg_._1902, 1001583_._3_._peg_._1325, 1001583_._3_._peg_._2283, 1001583_._3_._peg_._952, 1001583_._3_._peg_._2186, 1001583_._3_._peg_._765, 1001583_._3_._peg_._1195, 1001583_._3_._peg_._902, 1001583_._3_._peg_._1130, 1001583_._3_._peg_._1131, 1001583_._3_._peg_._770, 1001583_._3_._peg_._485, 1001583_._3_._peg_._2266, 1001583_._3_._peg_._1117, 1001583_._3_._peg_._1132, 1001583_._3_._peg_._1133, 1001583_._3_._peg_._281, 1001583_._3_._peg_._1502, 1001583_._3_._peg_._988, 1001583_._3_._peg_._979, 1001583_._3_._peg_._597, 1001583_._3_._peg_._598, 1001583_._3_._peg_._94, 1001583_._3_._peg_._1590, 1001583_._3_._peg_._1504, 1001583_._3_._peg_._579, 1001583_._3_._peg_._607, 1001583_._3_._peg_._1784, 1001583_._3_._peg_._2510, 1001583_._3_._peg_._2511, 1001583_._3_._peg_._647, 1001583_._3_._peg_._1181

Subsystem: Pyrimidine metabolism